Chlorocyclohexane and chlorobenzene degradation - Rhodococcus sp. NyZ502
KEGG pathway rhny00361
Organism: Rhodococcus sp. NyZ502 (Prokaryotes > Bacteria > Actinomycetota > Rhodococcus)
The steps and any description are KEGG's general ones. This genome's genes are matched to them by orthology.
Only part of this genome's gene assignments is listed here.
Class: Metabolism > Xenobiotics biodegradation and metabolism

[Reactions]
  4-Chlorocatechol => 3-Chloro-cis,cis-muconate. 4-Chlorocatechol + Oxygen <=> 3-Chloro-cis,cis-muconate (R04258, EC 1.13.11.1). Catalysed by catechol 1,2-dioxygenase: catA (ACBG85_25880).
  Tetrachlorocatechol => Tetrachloro-cis,cis-muconate. Tetrachlorocatechol + Oxygen <=> Tetrachloro-cis,cis-muconate (R09134, EC 1.13.11.1). Catalysed by catechol 1,2-dioxygenase: catA.
